One subsystem of Path2Models BMID000000140440, a genome-scale metabolic model of Helicobacter pylori (strain PeCan4): 5 reactions and 6 genes.
The model assigns no subsystems; reactions are grouped by the KEGG pathway of their KEGG reaction, so a group may be only a fragment of its pathway. Arrows are two-way because the pipeline did not curate directions.

- beta-D-fructofuranose 6-phosphate(2-) <=> alpha-D-glucose 6-phosphate(2-) in the intracellular. alpha-D-Glucose 6-phosphate ketol-isomerase (EC 5.3.1.9), encoded by HPPC_05680 or MetaCyc_GH9T_1111_MONOMER.
- alpha-D-glucose 6-phosphate(2-) <=> alpha-D-glucose 1-phosphate(2-) in the intracellular. alpha-D-Glucose 1-phosphate 1,6-phosphomutase (EC 5.4.2.10, 5.4.2.2, 5.4.2.5, 5.4.2.6, 5.4.2.8), encoded by HPPC_06270.
- H(+) + diphosphate(3-) + UDP-D-glucose(2-) <=> H(+) + UTP (3-) + alpha-D-glucose 1-phosphate(2-) in the intracellular. UTP:alpha-D-glucose-1-phosphate uridylyltransferase (EC 2.7.7.9), encoded by HPPC_03560 or MetaCyc_GH9T_689_MONOMER.
- H(+) + alpha-D-glucose 6-phosphate(2-) + ADP <=> ATP + alpha-D-glucose in the intracellular. ATP:alpha-D-glucose 6-phosphotransferase (EC 2.7.1.1, 2.7.1.2), encoded by HPPC_05355.
- H2O + alpha-D-glucose 6-phosphate(2-) <=> phosphate + alpha-D-glucose in the intracellular. alpha-D-Glucose 6-phosphate phosphohydrolase (EC 3.1.3.9), encoded by HPPC_05355.

Subsystem: Starch and sucrose metabolism